A KEGG organism pathway
Organism: Salmonella bongori N268-08 (Prokaryotes > Bacteria > Enterobacteria > Salmonella)
Projected from a reference pathway through KEGG orthologs, so not all of it need apply to this organism.

Reactions
  D-Glucose 1-phosphate => dTDP-glucose. dTTP + D-Glucose 1-phosphate <=> Diphosphate + dTDP-glucose (R02328, EC 2.7.7.24). Catalysed by glucose-1-phosphate thymidylyltransferase: A464_3983.
  dTDP-glucose => dTDP-4-oxo-6-deoxy-D-glucose. dTDP-glucose <=> dTDP-4-oxo-6-deoxy-D-glucose + H2O (R06513, EC 4.2.1.46). Catalysed by dTDP-glucose 4,6-dehydratase: A464_3982.

The pathway described above: Acarbose and validamycin biosynthesis - Salmonella bongori N268-08
KEGG pathway sbz00525
Class: Metabolism > Biosynthesis of other secondary metabolites
